Pathway: Starch and sucrose metabolism - Streptococcus pyogenes A20 (serotype M1)
KEGG pathway spya00500
Organism: Streptococcus pyogenes A20 (serotype M1) (Prokaryotes > Bacteria > Bacilli > Streptococcus)
Derived from the reference map by orthology, which does not show that the pathway is active here.
Class: Metabolism > Carbohydrate metabolism

## Glycogen degradation, glycogen => glucose-6P (module M00855, partly present)
Step 1: Starch => D-Glucose 1-phosphate. Starch + Orthophosphate <=> Amylose + D-Glucose 1-phosphate (R02111, EC 2.4.1.1). Catalysed by glycogen phosphorylase: glgP (A20_1089c); 4-alpha-glucanotransferase: malQ (A20_1090c).
Step 2: D-Glucose 1-phosphate <=> D-Glucose 6-phosphate (R08639, EC 5.4.2.2). Catalysed by phosphoglucomutase: pgmA (A20_0974), pgm (A20_1269c).

## Further reactions
- D-Glucose 1-phosphate => UDP-glucose. UTP + D-Glucose 1-phosphate <=> Diphosphate + UDP-glucose (R00289, EC 2.7.7.9). Catalysed by UTP--glucose-1-phosphate uridylyltransferase: galU (A20_0239c), galU (A20_1897).
- D-Glucose => D-Glucose 6-phosphate. ATP + D-Glucose <=> ADP + D-Glucose 6-phosphate (R00299, EC 2.7.1.2). Catalysed by glucokinase: glcK (A20_1291c).
- D-Glucose 6-phosphate <=> D-Fructose 6-phosphate (R00771, EC 5.3.1.9). Catalysed by glucose-6-phosphate isomerase: pgi (A20_0234).
- alpha,alpha'-Trehalose 6-phosphate => D-Glucose + D-Glucose 6-phosphate. H2O + alpha,alpha'-Trehalose 6-phosphate <=> D-Glucose + D-Glucose 6-phosphate (R00837, EC 3.2.1.93). Catalysed by trehalose-6-phosphate hydrolase: treC (A20_1826c).
- alpha,alpha-Trehalose => alpha,alpha'-Trehalose 6-phosphate. alpha,alpha-Trehalose + Protein N(pi)-phospho-L-histidine <=> alpha,alpha'-Trehalose 6-phosphate + Protein histidine (R02780, EC 2.7.1.201). Catalysed by trehalose PTS system EIIBC or EIIBCA component: treP (A20_1827c).
- Cellobiose => 6-Phospho-beta-D-glucosyl-(1,4)-D-glucose. Protein N(pi)-phospho-L-histidine + Cellobiose <=> Protein histidine + 6-Phospho-beta-D-glucosyl-(1,4)-D-glucose (R11172, EC 2.7.1.205). Catalysed by cellobiose PTS system EIIA component: pts20A (A20_1115c), chbA (A20_1791c); cellobiose PTS system EIIB component: celA1 (A20_1116c), celA2 (A20_1790c); cellobiose PTS system EIIC component: pts7C (A20_1113c), celB (A20_1789c).
- 6-Phospho-beta-D-glucosyl-(1,4)-D-glucose => D-Glucose 6-phosphate + D-Glucose. 6-Phospho-beta-D-glucosyl-(1,4)-D-glucose + H2O <=> D-Glucose + D-Glucose 6-phosphate (R00839, EC 3.2.1.86). Catalysed by 6-phospho-beta-glucosidase: bglH (A20_0520), gmuD (A20_1119c), gmuD (A20_1347c).
- Starch <=> Dextrin + Maltose (R02112, EC 3.2.1.133). Catalysed by cyclomaltodextrinase / maltogenic alpha-amylase / neopullulanase: nplT (A20_1100c).
- Maltose => Maltose 6'-phosphate. Protein N(pi)-phospho-L-histidine + Maltose <=> Protein histidine + Maltose 6'-phosphate (R04111, EC 2.7.1.208). Catalysed by maltose PTS system EIICB or EIICBA component: ptbA (A20_1737c).
- Maltose 6'-phosphate => Maltose. Maltose 6'-phosphate + H2O <=> Maltose + Orthophosphate (R10486, EC 3.1.3.90). Catalysed by maltose 6'-phosphate phosphatase: rgfB (A20_1736c).
- Maltose => D-Glucose + Amylose. Amylose + n D-Glucose <=> n Maltose (R05196, EC 2.4.1.25). Catalysed by 4-alpha-glucanotransferase: malQ.
- Starch <=> Cyclomaltodextrin (R11260, EC 2.4.1.19). Catalysed by cyclomaltodextrin glucanotransferase: amyA (A20_1099c).
- Cyclomaltodextrin => Maltodextrin. Cyclomaltodextrin + H2O <=> Maltodextrin (R03122, EC 3.2.1.54). Catalysed by cyclomaltodextrinase / maltogenic alpha-amylase / neopullulanase: nplT.
- Maltodextrin => Maltose. Maltodextrin + H2O <=> Maltose (R11262, EC 3.2.1.133). Catalysed by cyclomaltodextrinase / maltogenic alpha-amylase / neopullulanase: nplT.
- Sucrose => D-Glucose + D-Fructose. Sucrose + H2O <=> D-Fructose + D-Glucose (R00801, EC 3.2.1.26). Catalysed by beta-fructofuranosidase: scrB (A20_1591).
- D-Fructose => D-Fructose 6-phosphate. ATP + D-Fructose <=> ADP + D-Fructose 6-phosphate (R00760, EC 2.7.1.4). Catalysed by fructokinase: scrK (A20_1588c).
- Sucrose => Sucrose 6-phosphate. Sucrose + Protein N(pi)-phospho-L-histidine <=> Sucrose 6-phosphate + Protein histidine (R00811, EC 2.7.1.211). Catalysed by sucrose PTS system EIIBCA or EIIBC component: A20_1590c.
- Sucrose 6-phosphate => D-Fructose + D-Glucose 6-phosphate. Sucrose 6-phosphate + H2O <=> D-Fructose + D-Glucose 6-phosphate (R03921, EC 3.2.1.26). Catalysed by beta-fructofuranosidase: scrB.
